One subsystem of AGORA2 Enterococcus faecalis SF28073, a genome-scale metabolic model of Enterococcus faecalis SF28073, version 2.01: 12 reactions and 12 genes.

reaction | equation | compartment | EC | gene rule | PMID
5aizc decarboxylase | 5-amino-1-(5-phospho-D-ribosyl)imidazole-4-carboxylate + proton -> 5-amino-1-(5-phospho-D-ribosyl)imidazole + Carbon dioxide | cytosol | 4.1.1.21 | ((UCM_RS09980 or UCM_RS07820) and UCM_RS07825) or (UCM_RS07820 or UCM_RS09980) or UCM_RS07825 | -
Adenosine Deaminase | Adenosine + Water + proton -> Inosine + Ammonium | cytosol | 3.5.4.4 | UCM_RS04080 | -
Purine-Nucleoside Phosphorylase (Inosine) | Inosine + hydrogenphosphate <-> Hypoxanthine + alpha-D-Ribose 1-phosphate | cytosol | 2.4.2.1, 2.4.2.15 | UCM_RS04135 or UCM_RS04140 | -
Purine-Nucleoside Phosphorylase (Deoxyinosine) | Deoxyinosine + hydrogenphosphate <-> 2-Deoxy-D-ribose 1-phosphate + Hypoxanthine | cytosol | 2.4.2.1, 2.4.2.4 | UCM_RS04140 or UCM_RS04135 | -
Purine-Nucleoside Phosphorylase (Deoxyadenosine) | 2-deoxyadenosine + hydrogenphosphate <-> 2-Deoxy-D-ribose 1-phosphate + Adenine | cytosol | 2.4.2.1 | UCM_RS04135 or UCM_RS04140 | -
Purine-Nucleoside Phosphorylase (Deoxyguanosine) | Deoxyguanosine + hydrogenphosphate <-> 2-Deoxy-D-ribose 1-phosphate + Guanine | cytosol | 2.4.2.1, 2.4.2.4 | UCM_RS04135 or UCM_RS04140 | -
Purine-Nucleoside Phosphorylase (Guanosine) | Guanosine + hydrogenphosphate <-> Guanine + alpha-D-Ribose 1-phosphate | cytosol | 2.4.2.1, 2.4.2.15 | UCM_RS04140 or UCM_RS04135 | -
adenosine hydrolase | Adenosine + Water -> Adenine + D-ribose | cytosol | 3.2.2.8 | UCM_RS08450 | -
allantoinase | Allantoin + Water -> allantoate + proton | cytosol | 3.5.2.5 | UCM_RS13400 | -
5-Nucleotidase (IMP) | Water + IMP -> Inosine + hydrogenphosphate | cytosol | 3.1.3.5, 3.1.3.99 | UCM_RS15155 | -
xanthine phosphoribosyltransferase | 5-Phospho-alpha-D-ribose 1-diphosphate + Xanthine -> Diphosphate + Xanthosine 5-phosphate | cytosol | 2.4.2.22, 2.4.2.8 | UCM_RS04495 or UCM_RS09995 | -
Xanthine:NAD+ Oxidoreductase | Water + Nicotinamide adenine dinucleotide + Xanthine -> proton + Nicotinamide adenine dinucleotide - reduced + Urate | cytosol | 1.17.1.4 | UCM_RS10815 and unknown gene and UCM_RS10815 | -

Subsystem: Purine catabolism